Purine synthesis in Thermus scotoductus K1 1
Subsystem of AGORA2 Thermus scotoductus K1 1, a genome-scale metabolic model of Thermus scotoductus K1 1, version 2.01. It holds 11 reactions and 12 genes.

reaction | equation | compartment | EC | gene rule | PMID
ADSL1r: adenylsuccinate lyase | N6-(1,2-Dicarboxyethyl)-AMP ⇌ AMP + Fumarate | cytosol | 4.3.2.2 | AN926_RS08655 | -
ADSL2r: adenylosuccinate lyase | (S)-2-[5-Amino-1-(5-phospho-D-ribosyl)imidazole-4-carboxamido]succinate ⇌ 5-Amino-1-(5-Phospho-D-ribosyl)imidazole-4-carboxamide + Fumarate | cytosol | 4.3.2.2 | AN926_RS08655 | -
AICART: Phosphoribosylaminoimidazolecarboxamide Formyltransferase | 10-Formyltetrahydrofolate + 5-Amino-1-(5-Phospho-D-ribosyl)imidazole-4-carboxamide ⇌ 5-Formamido-1-(5-phospho-D-ribosyl)imidazole-4-carboxamide + 5,6,7,8-Tetrahydrofolate | cytosol | 2.1.2.3 | AN926_RS10140 and AN926_RS10140 | -
IMPC: IMP Cyclohydrolase | H2O + IMP ⇌ 5-Formamido-1-(5-phospho-D-ribosyl)imidazole-4-carboxamide | cytosol | 2.1.2.3, 3.5.4.10 | AN926_RS10140 and AN926_RS10140 | -
GLUPRT: Glutamine Phosphoribosyldiphosphate Amidotransferase | L-glutamine + H2O + 5-Phospho-alpha-D-ribose 1-diphosphate → L-glutamate + Diphosphate + 5-Phospho-beta-D-ribosylamine | cytosol | 2.4.2.14 | AN926_RS08690 | -
PRAGS: phosphoribosylglycinamide synthetase | ATP + Glycine + 5-Phospho-beta-D-ribosylamine → ADP + N1-(5-Phospho-D-ribosyl)glycinamide + H+ + phosphate | cytosol | 6.3.4.13 | AN926_RS05210 | -
GARFTi: phosphoribosylglycinamide formyltransferase, irreversible | 10-Formyltetrahydrofolate + N1-(5-Phospho-D-ribosyl)glycinamide → N2-Formyl-N1-(5-phospho-D-ribosyl)glycinamide + H+ + 5,6,7,8-Tetrahydrofolate | cytosol | 2.1.2.2 | AN926_RS05205 | -
PRFGS: Phosphoribosylformylglycinamidine Synthase | ATP + N2-Formyl-N1-(5-phospho-D-ribosyl)glycinamide + L-glutamine + H2O → ADP + 2-(Formamido)-N1-(5-phospho-D-ribosyl)acetamidine + L-glutamate + H+ + phosphate | cytosol | 6.3.5.3 | AN926_RS08670 and AN926_RS08675 and AN926_RS08685 | -
PRAIS: phosphoribosylaminoimidazole synthase | ATP + 2-(Formamido)-N1-(5-phospho-D-ribosyl)acetamidine → ADP + 5-amino-1-(5-phospho-D-ribosyl)imidazole + 2 H+ + phosphate | cytosol | 6.3.3.1 | AN926_RS02265 | -
AIRC4: Phosphoribosylaminoimidazole carboxylase | 5-amino-1-(5-phospho-D-ribosyl)imidazole + ATP + Bicarbonate → 5-amino-1-(5-phospho-D-ribosyl)imidazole-4-carboxylate + ADP + H+ + phosphate | cytosol | 4.1.1.21 | AN926_RS07000 and AN926_RS06995 | -
PRASCSi: phosphoribosylaminoimidazolesuccinocarboxamide synthase | 5-amino-1-(5-phospho-D-ribosyl)imidazole-4-carboxylate + L-aspartate + ATP → (S)-2-[5-Amino-1-(5-phospho-D-ribosyl)imidazole-4-carboxamido]succinate + ADP + H+ + phosphate | cytosol | 6.3.2.6 | AN926_RS08665 | -

Genes: AN926_RS08655, AN926_RS10140, AN926_RS07000, AN926_RS06995, AN926_RS05205, AN926_RS08690, AN926_RS05210, AN926_RS02265, AN926_RS08665, AN926_RS08670, AN926_RS08675, AN926_RS08685